NAD Metabolism in Escherichia fergusonii ATCC 35469
Subsystem of Escherichia fergusonii ATCC 35469 (cgj-tang/MAMBO_MCMC_run), a genome-scale metabolic model of Escherichia fergusonii ATCC 35469. It holds 7 reactions and 10 genes.
The model file names no subsystems; reactions are grouped by the subsystem or pathway that their identifiers have in BiGG, VMH, KEGG or MetaCyc, so a group may be only a fragment of its pathway.

reaction | equation | compartment | EC | gene rule | PMID
ASPO7: L-aspartate oxidase | L-aspartate(1-) + FMN -> Reduced FMN + H+ + Iminoaspartate | cytosol | 1.4.3.16 | 585054.5.peg.487 | -
NADS2: NAD synthase (glutamine-hydrolysing) | ATP + Deamino-NAD+ + L-glutamine + H2O -> AMP + L-glutamate(1-) + H+ + NAD+ + Diphosphate | cytosol | 6.3.5.1 | - | -
NMNPH: NMN phosphatase | ADP + H+ + NMN -> ATP + N-Ribosylnicotinamide | cytosol | 3.1.3.2 | g.2499.peg.3795 or g.2499.peg.3819 or g.2499.peg.232 | -
PNP: purine-nucleoside phosphorylase | phosphate + N-Ribosylnicotinamide <-> H+ + Nicotinamide + alpha-D-Ribose 1-phosphate | cytosol | 3.4.2.1 | g.2499.peg.3131 | -
NP1_r: nucleotide phosphatase | H+ + Nicotinate + alpha-D-Ribose 1-phosphate <-> Nicotinate D-ribonucleoside + phosphate | cytosol | 2.4.2.1 | g.2499.peg.3131 | -
NT5C: Nicotinate D-ribonucleotide phosphohydrolase | H2O + Nicotinate D-ribonucleotide -> Nicotinate D-ribonucleoside + phosphate | cytosol | 3.1.3.5 | g.2499.peg.3668 or g.2499.peg.2397 | -
THD1: NAD(P) transhydrogenase (B-specific) | NAD+ + NADPH <-> NADH + NADP+ | cytosol | 1.6.1.1 | g.2499.peg.2258 or g.2499.peg.318 or g.2499.peg.392 | -